adenine and adenosine salvage III in an organism or community that the file does not name
Subsystem of output (mishakula-group/BioEMMA_article), a genome-scale metabolic model of an organism or community that the file does not name. It holds 20 reactions and 8 genes.

reaction | equation | compartment | EC | gene rule | PMID
Adenosine aminohydrolase | H2O + H+ + Adenosine → NH3 + Inosine | cytosol | 3.5.4.4 | BJKHBEAE_00369 or BJKHBEAE_00655 | -
inosine:phosphate alpha-D-ribosyltransferase | Phosphate + Inosine ⇌ Ribose 1-phosphate + HYXN | cytosol | 2.4.2.1 | BJKHBEAE_00655 or BJKHBEAE_01301 or BJKHBEAE_02291 | -
IMP:diphosphate phospho-D-ribosyltransferase | PRPP + HYXN → PPi + H+ + IMP | cytosol | 2.4.2.8 | BJKHBEAE_01616 or BJKHBEAE_03776 | -
Deoxyinosine:orthophosphate ribosyltransferase | Phosphate + Deoxyinosine ⇌ HYXN + deoxyribose-1-phosphate | cytosol | 2.4.2.2, 2.4.2.4 | BJKHBEAE_00655 or BJKHBEAE_01301 or BJKHBEAE_02289 or BJKHBEAE_02291 | -
Deoxyguanosine:orthophosphate ribosyltransferase | Phosphate + Deoxyguanosine ⇌ Guanine + deoxyribose-1-phosphate | cytosol | 2.4.2.2, 2.4.2.4 | BJKHBEAE_00655 or BJKHBEAE_01301 or BJKHBEAE_02289 or BJKHBEAE_02291 | -
GMP:diphosphate 5-phospho-alpha-D-ribosyltransferase | PRPP + Guanine → PPi + H+ + GMP | cytosol | 2.4.2.7 | BJKHBEAE_01616 or BJKHBEAE_02534 | -
guanosine:phosphate alpha-D-ribosyltransferase | Phosphate + Guanosine ⇌ Ribose 1-phosphate + Guanine | cytosol | 2.4.2.1 | BJKHBEAE_00655 or BJKHBEAE_01301 or BJKHBEAE_02291 | -
Adenosine:phosphate alpha-D-ribosyltransferase | Phosphate + Adenosine ⇌ Adenine + Ribose 1-phosphate | cytosol | 2.4.2.1 | BJKHBEAE_00655 or BJKHBEAE_01301 or BJKHBEAE_02291 | -
AMP:diphosphate phospho-D-ribosyltransferase | Adenine + PRPP → PPi + H+ + AMP | cytosol | 2.4.2.7 | BJKHBEAE_01616 or BJKHBEAE_02534 | -
Deoxyadenosine:orthophosphate ribosyltransferase | Phosphate + Deoxyadenosine ⇌ Adenine + deoxyribose-1-phosphate | cytosol | 2.4.2.1 | BJKHBEAE_00655 or BJKHBEAE_01301 or BJKHBEAE_02291 | -
deoxyuridine:orthophosphate 2-deoxy-D-ribosyltransferase | Phosphate + Deoxyuridine ⇌ Uracil + deoxyribose-1-phosphate | cytosol | 2.4.2.2, 2.4.2.4 | BJKHBEAE_00655 or BJKHBEAE_01301 or BJKHBEAE_02289 or BJKHBEAE_02291 | -
purine-nucleoside:phosphate ribosyltransferase | Phosphate + Nebularine ⇌ Ribose 1-phosphate + Purine | cytosol | 2.4.2.1 | BJKHBEAE_00655 or BJKHBEAE_01301 or BJKHBEAE_02291 | -
N-Ribosylnicotinamide:orthophosphate ribosyltransferase | Phosphate + N-Ribosylnicotinamide → H+ + Ribose 1-phosphate + Nicotinamide | cytosol | 2.4.2.1 | BJKHBEAE_00655 or BJKHBEAE_01301 or BJKHBEAE_02291 | -
Nicotinate D-ribonucleoside:orthophosphate ribosyltransferase | Phosphate + Nicotinate D-ribonucleoside → H+ + Ribose 1-phosphate + Niacin | cytosol | 2.4.2.1 | BJKHBEAE_00655 or BJKHBEAE_01301 or BJKHBEAE_02291 | -
Xanthosine:orthophosphate ribosyltransferase | Phosphate + Xanthosine → Ribose 1-phosphate + XAN | cytosol | 2.4.2.1 | BJKHBEAE_00655 or BJKHBEAE_01301 or BJKHBEAE_02291 | -
XMP:pyrophosphate phosphoribosyltransferase | PRPP + XAN → PPi + H+ + XMP | cytosol | 2.4.2.8 | BJKHBEAE_01616 or BJKHBEAE_03776 | -
Deoxyadenosine aminohydrolase | H2O + H+ + Deoxyadenosine → NH3 + Deoxyinosine | cytosol | 3.5.4.4 | BJKHBEAE_00369 or BJKHBEAE_00655 | -
6-thioinosine 5'-monophosphate:diphosphate phospho-D-ribosyltransferase | PRPP + Mercaptopurine ⇌ PPi + 6-Thioinosine 5'-monophosphate | cytosol | 2.4.2.8 | BJKHBEAE_01616 or BJKHBEAE_03776 | -
6-methylthiopurine 5'-monophosphate ribonucleotide:diphosphate phospho-D-ribosyltransferase | PRPP + 6-Methylmercaptopurine → PPi + 6-Methylthioinosine-5'-monophosphate | cytosol | 2.4.2.8 | BJKHBEAE_01616 or BJKHBEAE_03776 | -
6-thioguanosine monophosphate:diphosphate phospho-D-ribosyltransferase | PRPP + Thioguanine ⇌ PPi + 6-Thioguanosine monophosphate | cytosol | 2.4.2.8 | BJKHBEAE_01616 or BJKHBEAE_03776 | -

Genes: BJKHBEAE_01616, BJKHBEAE_02534, BJKHBEAE_03776, BJKHBEAE_00369, BJKHBEAE_00655, BJKHBEAE_01301, BJKHBEAE_02291, BJKHBEAE_02289